Alanine, aspartate and glutamate metabolism in Lacticaseibacillus paracasei
Subsystem of Lactobacillus paracasei strain 525_LPAR (Tjmoutinho/Lactobacillus), a genome-scale metabolic model of Lacticaseibacillus paracasei. It holds 13 reactions and 14 genes.
The model file names no subsystems; reactions are grouped by the subsystem or pathway that their identifiers have in BiGG, VMH, KEGG or MetaCyc, so a group may be only a fragment of its pathway.

reaction | equation | compartment | EC | gene rule | PMID
rxn00509_c: Succinate-semialdehyde:NADP+ oxidoreductase | H2O + NADP + 4-Oxobutanoate => NADPH + Succinate + 2 H+ | cytosol | 1.2.1.16, 1.2.1.79 | 1597_._26_._peg_._2492 | -
rxn00345_c: N-Acetyl-L-aspartate amidohydrolase | H2O + N-Acetyl-L-aspartate <=> Acetate + L-Aspartate | cytosol | 3.5.1.15 | 1597_._26_._peg_._1557 | -
rxn00260_c: L-Aspartate:2-oxoglutarate aminotransferase | 2-Oxoglutarate + L-Aspartate <=> L-Glutamate + Oxaloacetate | cytosol | 2.6.1.1 | 1597_._26_._peg_._2349 or 1597_._26_._peg_._805 | -
rxn00187_c: L-Glutamate:ammonia ligase (ADP-forming) | ATP + NH3 + L-Glutamate => ADP + Phosphate + L-Glutamine + H+ | cytosol | 6.3.1.2 | 1597_._26_._peg_._2838 | -
rxn00085_c: L-Glutamate:NADP+ oxidoreductase (transaminating) | NADP + 2 L-Glutamate <=> NADPH + 2-Oxoglutarate + L-Glutamine + H+ | cytosol | 1.4.1.13 | 1597_._26_._peg_._2053 and 1597_._26_._peg_._2054 | -
rxn00184_c: L-Glutamate:NADP+ oxidoreductase (deaminating) | H2O + NADP + L-Glutamate <=> NADPH + NH3 + 2-Oxoglutarate + H+ | cytosol | 1.4.1.3, 1.4.1.4 | 1597_._26_._peg_._269 | -
rxn01434_c: L-Citrulline:L-aspartate ligase (AMP-forming) | ATP + L-Aspartate + Citrulline <=> PPi + AMP + 2 H+ + L-Argininosuccinate | cytosol | 6.3.4.5 | 1597_._26_._peg_._1510 | -
rxn00802_c: 2-(Nomega-L-arginino)succinate arginine-lyase (fumarate-forming) | L-Argininosuccinate <=> L-Arginine + Fumarate | cytosol | 4.3.2.1 | 1597_._26_._peg_._1509 | -
rxn00347_c: L-Aspartate ammonia-lyase | L-Aspartate <=> NH3 + Fumarate | cytosol | 3.5.1.38, 4.3.1.1 | 1597_._26_._peg_._1207 | -
rxn00508_c: Succinate-semialdehyde:NAD+ oxidoreductase | H2O + NAD + 4-Oxobutanoate => NADH + Succinate + 2 H+ | cytosol | 1.2.1.16, 1.2.1.24 | 1597_._26_._peg_._2492 | -
rxn00113_c: Carbon-dioxide:ammonia ligase (ADP-forming,carbamate-phosphorylating) | H2O + 2 ATP + CO2 + NH3 <=> 2 ADP + Phosphate + 3 H+ + Carbamoylphosphate | cytosol | 6.3.4.16, 6.3.4.16- | 1597_._26_._peg_._2070 | -
rxn00278_c: L-Alanine:NAD+ oxidoreductase (deaminating) | H2O + NAD + L-Alanine <=> NADH + NH3 + Pyruvate + H+ | cytosol | 1.4.1.1 | 1597_._26_._peg_._353 | -
rxn00342_c: L-Asparagine amidohydrolase | H2O + L-Asparagine => NH3 + L-Aspartate | cytosol | 3.5.1.1, 3.5.1.38 | 1597_._26_._peg_._435 | -